Glycine, serine and threonine metabolism in an organism or community that the file does not name
Subsystem of Model Exported from COBRA Toolbox (emilpaulitz/PCM), a genome-scale metabolic model of an organism or community that the file does not name. It holds 22 reactions and 22 genes.

- Adenosine 5-triphosphate + Aspartate => Adenosine 5-diphosphate + Aspartyl-4-phosphate in the chloroplast. ATP:L-aspartate 4-phosphotransferase (EC 2.7.2.4), encoded by ATJea_1G37890 or ATJea_3G11080 or ATJea_4G26750 or ATJea_5G21200. Rhea 23776, 23777; KEGG R00480; MetaNetX MNXR96085.
- NADP+ + Orthophosphate + Aspartate 4-semialdehyde <=> NADPH + H+, proton + Aspartyl-4-phosphate in the chloroplast. L-Aspartate-4-semialdehyde:NADP+ oxidoreductase (phosphorylating) (EC 1.2.1.11), no gene assigned. Rhea 24284, 24285; KEGG R02291; MetaNetX MNXR96039.
- NAD+ + 3-Phosphoglycerate <=> NADH + H+, proton + 3-Phosphohydroxypyruvate in the chloroplast. 3-Phospho-D-glycerate:NAD+ 2-oxidoreductase (EC 1.1.1.95), encoded by ATJea_1G26460 or ATJea_3G28700 or ATJea_4G41180. Rhea 12641, 12642; KEGG R01513; MetaNetX MNXR102527.
- NAD+ + Homoserine <=> NADH + H+, proton + Aspartate 4-semialdehyde in the chloroplast. L-Homoserine:NAD+ oxidoreductase (EC 1.1.1.3), encoded by ATJea_1G37890 or ATJea_4G26750. Rhea 15757, 15758; KEGG R01773; MetaNetX MNXR100735.
- NADP+ + Homoserine <=> NADPH + H+, proton + Aspartate 4-semialdehyde in the chloroplast. L-homoserine:NADP+ oxidoreductase (EC 1.1.1.3), encoded by ATJea_1G37890 or ATJea_4G26750. Rhea 15761, 15762; KEGG R01775; MetaNetX MNXR100734.
- H2O, water + NAD+ + Betaine aldehyde <=> NADH + 2 H+, proton + Betaine in the chloroplast. p-cumic alcohol:NAD+ oxidoreductase (EC 1.2.1.8), encoded by At1g74920. Rhea 15305, 15306; KEGG R02565; MetaNetX MNXR96237. Imported from aragem model, gpr from Uniprot
- O2, oxygen + 2 H+, proton + 2 Reduced ferredoxin + Choline => 2 H2O, water + 2 Oxidized ferredoxin + Betaine aldehyde in the chloroplast. choline,reduced-ferredoxin:oxygen oxidoreductase (EC 1.14.15.7), encoded by At4g29890. KEGG R07409; MetaNetX MNXR111055. Imported from aragem model, gpr from Uniprot
- H2O, water + O-Phosphoserine => Orthophosphate + Serine in the chloroplast. O-phospho-L-serine phosphohydrolase (EC 3.1.3.3), encoded by ATJea_1G27310. Rhea 21208, 21209; KEGG R00582; MetaNetX MNXR162386.
- Serine => Ammonia + Pyruvate in the chloroplast. L-serine ammonia-lyase (EC 4.3.1.19, 4.3.1.17), encoded by ATJea_3G18870. Rhea 19169, 19170; KEGG R00220; MetaNetX MNXR146410.
- Pyruvate + Serine + H+, proton <=> L-Alanine + Hydroxypyruvate in the chloroplast. L-serine:pyruvate aminotransferase (EC 2.6.1.51), no gene assigned. Rhea 22852, 22853; KEGG R00585; MetaNetX MNXR104504. Evidence and GPR from Uniprot or BRENDA
- NADH + Hydroxypyruvate => NAD+ + Glycerate in the chloroplast. D-glycerate:NAD+ 2-oxidoreductase (EC 1.1.1.26, 1.1.1.29, 1.1.1.81), no gene assigned. Rhea 17905, 17906; KEGG R01388; MetaNetX MNXR100325. Imported from aragem model, gpr from Uniprot
- NADPH + Hydroxypyruvate => NADP+ + Glycerate in the chloroplast. D-glycerate:NADP+ 2-oxidoreductase (EC 1.1.1.79, 1.1.1.81), encoded by At1g17650. Rhea 18657, 18658; KEGG R01392; MetaNetX MNXR100336. Imported from aragem model, gpr from Uniprot
- Serine + Indoleglycerol phosphate => H2O, water + L-Tryptophan + 2 H+, proton + Glyceraldehyde 3-phosphate in the chloroplast. L-serine hydro-lyase [adding 1-C-(indol-3-yl)glycerol 3-phosphate; L-tryptophan and glyceraldehyde-3-phosphate-forming] (EC 4.2.1.20), encoded by (ATJea_3G50070 and ATJea_4G33980) or (ATJea_3G50070 and ATJea_5G53620). Rhea 10532, 10533; KEGG R02722; MetaNetX MNXR146414.
- H2O, water + O-Phosphohomoserine => Orthophosphate + L-Threonine in the chloroplast. O-phospho-L-homoserine phosphate-lyase (adding water;L-threonine-forming) (EC 4.2.3.1), encoded by ATJea_1G65200 or ATJea_4G36740. Rhea 10840, 10841; KEGG R01466; MetaNetX MNXR104846.
- L-Threonine => Ammonia + 2-Oxobutanoate in the chloroplast. L-threonine ammonia-lyase (2-oxobutanoate-forming) (EC 4.3.1.19), encoded by ATJea_3G18870. Rhea 22108, 22109; KEGG R00996; MetaNetX MNXR104714.
- L-Threonine <=> Glycine + Acetaldehyde in the chloroplast. L-threonine acetaldehyde-lyase (glycine-forming) (EC 4.1.2.48, 4.1.2.5), no gene assigned. Rhea 19625, 19626; KEGG R00751; MetaNetX MNXR104833. Evidence and GPR from Uniprot or BRENDA
- H2O, water + NADP+ + Betaine aldehyde => NADPH + 2 H+, proton + Betaine in the chloroplast. p-cumic alcohol:NADP+ oxidoreductase (EC 1.2.1.8), encoded by At1g74920. Rhea 30067, 30068; KEGG R02566; MetaNetX MNXR96238. Imported from aragem model, gpr from Uniprot
- Serine + Homocysteine <=> H2O, water + Cystathionine in the chloroplast. L-serine hydro-lyase (adding homocysteine; L-cystathionine-forming) (EC 4.2.1.22), no gene assigned. Rhea 10112, 10113; KEGG R01290; MetaNetX MNXR97019. Evidence and GPR from Uniprot or BRENDA
- alpha-Ketoglutarate, 2-Oxoglutarate + O-Phosphoserine <=> Glutamate + 3-Phosphohydroxypyruvate in the chloroplast. 3-Phosphoserine:2-oxoglutarate aminotransferase (EC 2.6.1.52), encoded by ATJea_2G17640 or ATJea_4G42590. Rhea 14329, 14330; KEGG R04173; MetaNetX MNXR162393.
- 2-Phosphoglycerate <=> 3-Phosphoglycerate in the chloroplast. D-phosphoglycerate 2,3-phosphomutase (EC 5.4.2.11, 5.4.2.12), encoded by ATJea_1G30580 or ATJea_1G70230. Rhea 15901, 15902; KEGG R01518; MetaNetX MNXR102547.
- Adenosine 5-triphosphate + Homoserine => Adenosine 5-diphosphate + H+, proton + O-Phosphohomoserine in the chloroplast. H-Ser kinase (EC 2.7.1.39), encoded by ATJea_2G17300. Rhea 13985, 13986; KEGG R01771; MetaNetX MNXR100737.
- NAD+ + Choline => NADH + H+, proton + Betaine aldehyde in the chloroplast. choline dehydrogenase (EC 1.1.1.1), no gene assigned. Rhea 33051, 33052; KEGG R08557; MetaNetX MNXR96697. Imported from aragem model, gpr from Uniprot

Genes: ATJea_3G18870, ATJea_1G37890, ATJea_3G11080, ATJea_4G26750, ATJea_5G21200, ATJea_1G27310, ATJea_1G65200, ATJea_4G36740, ATJea_1G26460, ATJea_3G28700, ATJea_4G41180, ATJea_1G30580, ATJea_1G70230, ATJea_3G50070, ATJea_4G33980, ATJea_5G53620, ATJea_2G17640, ATJea_4G42590, ATJea_2G17300, At1g74920, At1g17650, At4g29890